A KEGG organism pathway
Organism: Cupriavidus sp. USMAA2-4 (Prokaryotes > Bacteria > Betaproteobacteria > Cupriavidus)
Derived from the reference map by orthology, which does not show that the pathway is active here.

Interactions and regulation (reference wiring, genes placed by orthology)
* BKK79_04210 [iscS]/BKK79_21715 [iscS] activates BKK79_16635 [TST].
* BKK79_04210 [iscS]/BKK79_21715 [iscS] activates BKK79_16550 [tusA].
* BKK79_18720 [moaD]/BKK79_23655 [moaD]/BKK79_29820 [moaD] binds BKK79_08865 [moeB]/BKK79_37245 [moeB].
* BKK79_18720 [moaD]/BKK79_23655 [moaD]/BKK79_29820 [moaD] activates BKK79_18725 [MOCS2B]/BKK79_23650 [MOCS2B].
* BKK79_04210 [iscS]/BKK79_21715 [iscS] activates BKK79_08865 [moeB]/BKK79_37245 [moeB].

Genes
* BKK79_04210: IscS subfamily cysteine desulfurase [K04487; EC 2.8.1.7]
* BKK79_21715: TIGR01244 family protein [K04487; EC 2.8.1.7]
* BKK79_16635: sulfurtransferase [K01011; EC 2.8.1.1, 2.8.1.2]
* BKK79_16550: response regulator SirA [K04085; EC 2.8.1.-]
* BKK79_14040: tRNA 2-thiouridine(34) synthase MnmA [K00566; EC 2.8.1.13]
* BKK79_18725: molybdenum cofactor biosynthesis protein MoaE [K03635; EC 2.8.1.12]
* BKK79_23650: molybdenum cofactor biosynthesis protein MoaE [K03635; EC 2.8.1.12]
* BKK79_17285: cyclic pyranopterin phosphate synthase [K03639; EC 4.1.99.22]
* BKK79_23645: cyclic pyranopterin phosphate synthase [K03639; EC 4.1.99.22]
* BKK79_18720: molybdopterin converting factor subunit 1 [K03636]
* BKK79_23655: molybdopterin synthase sulfur carrier subunit [K03636]
* BKK79_29820: molybdopterin synthase sulfur carrier subunit [K03636]
* BKK79_08865: molybdopterin biosynthesis protein MoeB [K21029; EC 2.7.7.80]
* BKK79_37245: thiamine biosynthesis protein ThiF [K21029; EC 2.7.7.80]
* BKK79_07570: molybdenum cofactor biosynthesis protein C [K03637; EC 4.6.1.17]
* BKK79_16780: molybdopterin adenylyltransferase [K03831; EC 2.7.7.75]
* BKK79_09380: thiamine biosynthesis protein ThiS [K03154]

Name of this pathway: Sulfur relay system - Cupriavidus sp. USMAA2-4
KEGG pathway cuu04122
Class: Genetic Information Processing > Folding, sorting and degradation

Ubiquitin and ubiquitin-like proteins (Ubls) are signalling messengers that control many cellular functions, such as cell proliferation, apoptosis, and DNA repair. It is suggested that Ub-protein modification evolved from prokaryotic sulfurtransfer systems. Molybdenum cofactor (Moco) and thiamin are sulfur-containing cofactors whose biosynthesis includes a key sulfur transfer step that uses unique sulfur carrier proteins, MoaD and ThiS. Ubiquitin, MoaD, and ThiS are all structurally related proteins whose C-termini are activated through adenylation by homologous E1-like enzymes. s2T biosynthesis may share similar chemistry with Moco and thiamin synthesis. In Saccharomyces cerevisiae, Urm1 and Uba4 function as part of a ubl protein conjugation system, though they have sequence homology to bacterial sulfur-transfer enzymes and the ability to function in sulfur transfer.
